A KEGG organism pathway
Organism: Sphingobium wenxiniae (Prokaryotes > Bacteria > Alphaproteobacteria > Sphingobium) (part 7 of 8)
The steps and any description are KEGG's general ones. This genome's genes are matched to them by orthology.

[Further reactions]
* Adenosine <=> Adenine. Adenosine + Orthophosphate <=> Adenine + alpha-D-Ribose 1-phosphate (R01561, EC 2.4.2.1). Catalysed by purine-nucleoside/S-methyl-5'-thioadenosine phosphorylase / adenosine deaminase: ATN00_05430.
* AMP <=> Adenine. AMP + Diphosphate <=> Adenine + 5-Phospho-alpha-D-ribose 1-diphosphate (R00190, EC 2.4.2.7). Catalysed by adenine phosphoribosyltransferase: ATN00_06830.
* ATP <=> AMP. ATP + H2O <=> AMP + Diphosphate (R00087, EC 3.6.1.9). Catalysed by nucleoside triphosphate diphosphatase: mazG.
* dATP <=> dADP. dATP + Pyruvate <=> dADP + Phosphoenolpyruvate (R01138, EC 2.7.1.40). Catalysed by pyruvate kinase: ATN00_18270.
* dADP <=> dAMP. ATP + dAMP <=> ADP + dADP (R01547, EC 2.7.4.3). Catalysed by adenylate kinase: ATN00_01380.
* dAMP <=> Deoxyadenosine. dAMP + H2O <=> Deoxyadenosine + Orthophosphate (R02088, EC 3.1.3.5). Catalysed by 5'/3'-nucleotidase: ATN00_17025.
* Methanesulfonic acid <=> Sulfite. Methanesulfonic acid + Reduced FMN + Oxygen <=> FMN + Sulfite + H2O + Formaldehyde (R10206, EC 1.14.14.34, 1.14.14.5). Catalysed by FMN reductase: ATN00_15505.
* Methanethiol <=> Dimethyl sulfide. S-Adenosyl-L-methionine + Methanethiol <=> S-Adenosyl-L-homocysteine + Dimethyl sulfide (R11546, EC 2.1.1.334). Catalysed by methanethiol S-methyltransferase: ATN00_20835.
* L-Methionine <=> Methanethiol. L-Methionine + H2O <=> Methanethiol + Ammonia + 2-Oxobutanoate (R00654, EC 4.4.1.11). Catalysed by methionine-gamma-lyase: ATN00_03710.
* L-Methionine <=> L-Methionine S-oxide. L-Methionine + Thioredoxin disulfide + H2O <=> L-Methionine S-oxide + Thioredoxin (R02025, EC 1.8.4.14). Catalysed by L-methionine (R)-S-oxide reductase: ATN00_12590.
* Cob(I)yrinate a,c diamide <=> Adenosyl cobyrinate a,c diamide. Cob(I)yrinate a,c diamide + ATP <=> Adenosyl cobyrinate a,c diamide + Triphosphate (R05220, EC 2.5.1.17). Catalysed by cob(I)alamin adenosyltransferase: ATN00_00190; cob(I)alamin adenosyltransferase: ATN00_02355, ATN00_04720.
* 1-(5'-Phosphoribosyl)-5-amino-4-imidazolecarboxamide <=> 5-Amino-4-imidazolecarboxyamide. 1-(5'-Phosphoribosyl)-5-amino-4-imidazolecarboxamide + Diphosphate <=> 5-Amino-4-imidazolecarboxyamide + 5-Phospho-alpha-D-ribose 1-diphosphate (R04378, EC 2.4.2.7). Catalysed by adenine phosphoribosyltransferase: ATN00_06830.
* Dimethylallyl diphosphate <=> tRNA containing 6-isopentenyladenosine. Dimethylallyl diphosphate + tRNA adenine <=> Diphosphate + tRNA containing 6-isopentenyladenosine (R01122, EC 2.5.1.75). Catalysed by tRNA dimethylallyltransferase: ATN00_16080.
* 3-Methyl-2-oxobutanoic acid <=> [Dihydrolipoyllysine-residue (2-methylpropanoyl)transferase] S-(2-methylpropanoyl)dihydrolipoyllysine. 3-Methyl-2-oxobutanoic acid + Enzyme N6-(lipoyl)lysine <=> [Dihydrolipoyllysine-residue (2-methylpropanoyl)transferase] S-(2-methylpropanoyl)dihydrolipoyllysine + CO2 (R01701, EC 1.2.4.4). Catalysed by 2-oxoisovalerate dehydrogenase E1 component subunit alpha: ATN00_16910; 2-oxoisovalerate dehydrogenase E1 component subunit beta: ATN00_16905.
* 2-Oxobutanoate <=> 2-(alpha-Hydroxypropyl)thiamine diphosphate. 2-Oxobutanoate + Thiamin diphosphate <=> 2-(alpha-Hydroxypropyl)thiamine diphosphate + CO2 (R10996, EC 1.2.4.4). Catalysed by 2-oxoisovalerate dehydrogenase E1 component subunit alpha: ATN00_16910; 2-oxoisovalerate dehydrogenase E1 component subunit beta: ATN00_16905.
* 2-(alpha-Hydroxypropyl)thiamine diphosphate <=> Enzyme N6-(S-propyldihydrolipoyl)lysine. 2-(alpha-Hydroxypropyl)thiamine diphosphate + Enzyme N6-(lipoyl)lysine <=> Enzyme N6-(S-propyldihydrolipoyl)lysine + Thiamin diphosphate (R10997, EC 1.2.4.4). Catalysed by 2-oxoisovalerate dehydrogenase E1 component subunit alpha: ATN00_16910; 2-oxoisovalerate dehydrogenase E1 component subunit beta: ATN00_16905.
* (S)-3-Methyl-2-oxopentanoic acid <=> [Dihydrolipoyllysine-residue (2-methylpropanoyl)transferase] S-(2-methylbutanoyl)dihydrolipoyllysine. (S)-3-Methyl-2-oxopentanoic acid + Enzyme N6-(lipoyl)lysine <=> [Dihydrolipoyllysine-residue (2-methylpropanoyl)transferase] S-(2-methylbutanoyl)dihydrolipoyllysine + CO2 (R04225, EC 1.2.4.4). Catalysed by 2-oxoisovalerate dehydrogenase E1 component subunit alpha: ATN00_16910; 2-oxoisovalerate dehydrogenase E1 component subunit beta: ATN00_16905.
* (S)-2-Methylbutanoyl-CoA <=> [Dihydrolipoyllysine-residue (2-methylpropanoyl)transferase] S-(2-methylbutanoyl)dihydrolipoyllysine. (S)-2-Methylbutanoyl-CoA + Enzyme N6-(dihydrolipoyl)lysine <=> CoA + [Dihydrolipoyllysine-residue (2-methylpropanoyl)transferase] S-(2-methylbutanoyl)dihydrolipoyllysine (R03174, EC 2.3.1.168). Catalysed by 2-oxoisovalerate dehydrogenase E2 component (dihydrolipoyl transacylase): ATN00_16900.
* D-Fructose 1-phosphate <=> Glycerone phosphate. D-Fructose 1-phosphate <=> Glycerone phosphate + D-Glyceraldehyde (R02568, EC 4.1.2.13). Catalysed by fructose-bisphosphate aldolase, class I: ATN00_16840.
* D-Mannose <=> D-Mannose 6-phosphate. Protein N(pi)-phospho-L-histidine + D-Mannose <=> Protein histidine + D-Mannose 6-phosphate (R02630, EC 2.7.1.191). Catalysed by mannose PTS system EIIA component: ATN00_05725.
* beta-D-Glucose <=> beta-D-Glucose 6-phosphate. ATP + beta-D-Glucose <=> ADP + beta-D-Glucose 6-phosphate (R01600, EC 2.7.1.2). Catalysed by glucokinase: ATN00_11675.
* CTP <=> CMP. CTP + H2O <=> CMP + Diphosphate (R00515, EC 3.6.1.9, 3.6.1.-). Catalysed by nucleoside triphosphate diphosphatase: mazG; nucleoside triphosphate pyrophosphatase: ATN00_02545, ATN00_03635.
* CMP <=> Cytidine. CMP + H2O <=> Cytidine + Orthophosphate (R00511, EC 3.1.3.5). Catalysed by 5'/3'-nucleotidase: ATN00_17025.
* Cytidine <=> Uridine. Cytidine + H2O <=> Uridine + Ammonia (R01878, EC 3.5.4.5). Catalysed by cytidine deaminase: ATN00_12650.
* CDP <=> CMP. ATP + CMP <=> ADP + CDP (R00512, EC 2.7.4.25). Catalysed by CMP/dCMP kinase: ATN00_14155.
* dCTP <=> dUTP. dCTP + H2O <=> dUTP + Ammonia (R02325, EC 3.5.4.13). Catalysed by dCTP deaminase: dcd (ATN00_12645).
* dUDP <=> dUMP. ATP + dUMP <=> ADP + dUDP (R02098, EC 2.7.4.9). Catalysed by dTMP kinase: ATN00_13880.
* D-Lysine <=> 6-Amino-2-oxohexanoate. D-Lysine + 2-Oxo acid <=> 6-Amino-2-oxohexanoate + D-Amino acid (R02851, EC 2.6.1.21). Catalysed by D-alanine transaminase: ATN00_06110.
* L-Serine <=> 5,10-Methylenetetrahydromethanopterin. L-Serine + 5,6,7,8-Tetrahydromethanopterin <=> 5,10-Methylenetetrahydromethanopterin + Glycine + H2O (R09099, EC 2.1.2.1). Catalysed by glycine hydroxymethyltransferase: glyA.
* N-Acetyl-D-glucosamine <=> N-Acetyl-alpha-D-glucosamine 1-phosphate. N-Acetyl-D-glucosamine + ATP <=> N-Acetyl-alpha-D-glucosamine 1-phosphate + ADP (R08968, EC 2.7.1.162, 2.7.1.-). Catalysed by N-acetylmuramate 1-kinase: ATN00_13825.
* Chitobiose <=> N-Acetyl-D-glucosamine. Chitobiose + H2O <=> 2 N-Acetyl-D-glucosamine (R00022, EC 3.2.1.52). Catalysed by beta-N-acetylhexosaminidase: ATN00_09350.
* Uroporphyrinogen I <=> Coproporphyrinogen I. Uroporphyrinogen I <=> Coproporphyrinogen I + 4 CO2 (R04972, EC 4.1.1.37). Catalysed by uroporphyrinogen decarboxylase: ATN00_03625.
* Heme <=> Heme O. Heme + H2O + trans,trans-Farnesyl diphosphate <=> Heme O + Diphosphate (R07411, EC 2.5.1.141). Catalysed by heme o synthase: ATN00_05955.
* L-Proline <=> Hydroxyproline. L-Proline + 2-Oxoglutarate + Oxygen <=> Hydroxyproline + Succinate + CO2 (R01252, EC 1.14.11.2). Catalysed by prolyl 4-hydroxylase: ATN00_00375.
* Hydroxyproline <=> L-1-Pyrroline-3-hydroxy-5-carboxylate. Hydroxyproline + NAD+ <=> L-1-Pyrroline-3-hydroxy-5-carboxylate + NADH + H+ (R03291, EC 1.5.1.2). Catalysed by pyrroline-5-carboxylate reductase: ATN00_18515.
* Hydroxyproline <=> L-1-Pyrroline-3-hydroxy-5-carboxylate. Hydroxyproline + NADP+ <=> L-1-Pyrroline-3-hydroxy-5-carboxylate + NADPH + H+ (R03293, EC 1.5.1.2). Catalysed by pyrroline-5-carboxylate reductase: ATN00_18515.
* alpha-D-Ribose 1-phosphate <=> D-Ribose 5-phosphate (R01057, EC 5.4.2.2). Catalysed by phosphoglucomutase: ATN00_13575.
* UMP <=> UTP. UTP + H2O <=> UMP + Diphosphate (R00662, EC 3.6.1.9, 3.6.1.-). Catalysed by nucleoside triphosphate diphosphatase: mazG; nucleoside triphosphate pyrophosphatase: ATN00_02545, ATN00_03635.
* UMP <=> Uridine. UMP + H2O <=> Uridine + Orthophosphate (R00963, EC 3.1.3.5). Catalysed by 5'/3'-nucleotidase: ATN00_17025.
* Thiamin diphosphate <=> Thiamin triphosphate. Thiamin diphosphate + ADP <=> Thiamin triphosphate + AMP (R11319, EC 2.7.4.3). Catalysed by adenylate kinase: ATN00_01380.
* Inositol 1-phosphate <=> myo-Inositol. Inositol 1-phosphate + H2O <=> myo-Inositol + Orthophosphate (R01185, EC 3.1.3.25). Catalysed by myo-inositol-1(or 4)-monophosphatase: ATN00_03300, ATN00_16810.
* Menaquinone <=> Menaquinol. Menaquinone + H+ + NADH <=> Menaquinol + NAD+ (R02964, EC 1.6.5.2). Catalysed by NAD(P)H dehydrogenase (quinone): ATN00_12635.
* 2-Polyprenyl-6-methoxyphenol <=> 2-Polyprenyl-6-methoxy-1,4-benzoquinone. 2-Polyprenyl-6-methoxyphenol + Oxygen <=> 2-Polyprenyl-6-methoxy-1,4-benzoquinone + H2O (R08773, EC 1.14.13.-). Catalysed by 2-octaprenyl-6-methoxyphenol hydroxylase: ATN00_04155.
* 2-Polyprenyl-6-methoxy-1,4-benzoquinone <=> 2-Polyprenyl-3-methyl-6-methoxy-1,4-benzoquinone. 2-Polyprenyl-6-methoxy-1,4-benzoquinone + S-Adenosyl-L-methionine <=> 2-Polyprenyl-3-methyl-6-methoxy-1,4-benzoquinone + S-Adenosyl-L-homocysteine (R08774). Catalysed by demethylmenaquinone methyltransferase / 2-methoxy-6-polyprenyl-1,4-benzoquinol methylase: ubiE.
* 2-Polyprenyl-3-methyl-6-methoxy-1,4-benzoquinone <=> 2-Polyprenyl-3-methyl-5-hydroxy-6-methoxy-1,4-benzoquinone. 2-Polyprenyl-3-methyl-6-methoxy-1,4-benzoquinone + Reduced acceptor + Oxygen <=> 2-Polyprenyl-3-methyl-5-hydroxy-6-methoxy-1,4-benzoquinone + Acceptor + H2O (R08775, EC 1.14.13.-). Catalysed by 3-demethoxyubiquinol 3-hydroxylase: ATN00_01635.
* Links Ubiquinol and Ubiquinone. 2 Ubiquinol + Oxygen + 4 H+ <=> 2 Ubiquinone + 2 H2O + 4 H+ (R11325, EC 7.1.1.7). Catalysed by cytochrome bd ubiquinol oxidase subunit I: ATN00_14980, ubiquinol; cytochrome bd ubiquinol oxidase subunit II: ATN00_14985, ATN00_21435.
* Links Ubiquinol and Ubiquinone. 2 Ubiquinol + Oxygen + 8 H+ <=> 2 Ubiquinone + 2 H2O + 8 H+ (R11335, EC 7.1.1.3). Catalysed by cytochrome o ubiquinol oxidase subunit II: ATN00_11250; cytochrome o ubiquinol oxidase subunit I: ATN00_11245.
* meso-2,6-Diaminoheptanedioate <=> UDP-N-acetylmuramoyl-L-alanyl-gamma-D-glutamyl-meso-2,6-diaminopimelate. ATP + UDP-N-acetylmuramoyl-L-alanyl-D-glutamate + meso-2,6-Diaminoheptanedioate <=> ADP + Orthophosphate + UDP-N-acetylmuramoyl-L-alanyl-gamma-D-glutamyl-meso-2,6-diaminopimelate (R02788, EC 6.3.2.13). Catalysed by UDP-N-acetylmuramoyl-L-alanyl-D-glutamate--2,6-diaminopimelate ligase: ATN00_09425.
* UDP-N-acetylmuramoyl-L-alanyl-gamma-D-glutamyl-meso-2,6-diaminopimelate <=> UDP-N-acetylmuramoyl-L-alanyl-D-glutamyl-6-carboxy-L-lysyl-D-alanyl-D-alanine. ATP + UDP-N-acetylmuramoyl-L-alanyl-gamma-D-glutamyl-meso-2,6-diaminopimelate + D-Alanyl-D-alanine <=> ADP + Orthophosphate + UDP-N-acetylmuramoyl-L-alanyl-D-glutamyl-6-carboxy-L-lysyl-D-alanyl-D-alanine (R04617, EC 6.3.2.10). Catalysed by UDP-N-acetylmuramoyl-tripeptide--D-alanyl-D-alanine ligase: ATN00_09430.
* UDP-N-acetylmuramoyl-L-alanyl-D-glutamyl-6-carboxy-L-lysyl-D-alanyl-D-alanine <=> Undecaprenyl-diphospho-N-acetylmuramoyl-L-alanyl-D-glutamyl-meso-2,6-diaminopimeloyl-D-alanyl-D-alanine. UDP-N-acetylmuramoyl-L-alanyl-D-glutamyl-6-carboxy-L-lysyl-D-alanyl-D-alanine + di-trans,poly-cis-Undecaprenyl phosphate <=> UMP + Undecaprenyl-diphospho-N-acetylmuramoyl-L-alanyl-D-glutamyl-meso-2,6-diaminopimeloyl-D-alanyl-D-alanine (R05630, EC 2.7.8.13). Catalysed by phospho-N-acetylmuramoyl-pentapeptide-transferase: mraY (ATN00_09435).
* Undecaprenyl-diphospho-N-acetylmuramoyl-L-alanyl-D-glutamyl-meso-2,6-diaminopimeloyl-D-alanyl-D-alanine <=> Undecaprenyl-diphospho-N-acetylmuramoyl-(N-acetylglucosamine)-L-alanyl-D-glutamyl-meso-2,6-diaminopimeloyl-D-alanyl-D-alanine. Undecaprenyl-diphospho-N-acetylmuramoyl-L-alanyl-D-glutamyl-meso-2,6-diaminopimeloyl-D-alanyl-D-alanine + UDP-N-acetyl-alpha-D-glucosamine <=> Undecaprenyl-diphospho-N-acetylmuramoyl-(N-acetylglucosamine)-L-alanyl-D-glutamyl-meso-2,6-diaminopimeloyl-D-alanyl-D-alanine + UDP (R05032, EC 2.4.1.227). Catalysed by UDP-N-acetylglucosamine--N-acetylmuramyl-(pentapeptide) pyrophosphoryl-undecaprenol N-acetylglucosamine transferase: ATN00_09450.
* UDP-glucose <=> D-Glucose 1-phosphate. UDP-glucose + H2O <=> UMP + D-Glucose 1-phosphate (R00287, EC 3.6.1.9). Catalysed by nucleoside triphosphate diphosphatase: mazG.
* UDP-glucose <=> alpha,alpha'-Trehalose 6-phosphate. UDP-glucose + alpha-D-Glucose 6-phosphate <=> UDP + alpha,alpha'-Trehalose 6-phosphate (R02737, EC 2.4.1.15). Catalysed by trehalose 6-phosphate synthase: ATN00_14400.
* alpha,alpha'-Trehalose 6-phosphate <=> alpha,alpha-Trehalose. alpha,alpha'-Trehalose 6-phosphate + H2O <=> alpha,alpha-Trehalose + Orthophosphate (R02778, EC 3.1.3.12). Catalysed by trehalose 6-phosphate phosphatase: ATN00_14390.
* Cellobiose <=> D-Glucose. Cellobiose + H2O <=> 2 D-Glucose (R00306, EC 3.2.1.21). Catalysed by beta-glucosidase: ATN00_00115.
* Cellodextrin <=> Cellobiose. Cellodextrin + (n-2) H2O <=> (n-2) D-Glucose + Cellobiose (R02887, EC 3.2.1.21). Catalysed by beta-glucosidase: ATN00_00115.
* beta-D-Glucoside <=> D-Glucose. beta-D-Glucoside + H2O <=> D-Glucose + ROH (R03527, EC 3.2.1.21). Catalysed by beta-glucosidase: ATN00_00115.
* D-Glucuronolactone <=> D-Glucarate. D-Glucuronolactone + NAD+ + 2 H2O <=> D-Glucarate + NADH + H+ (R02957, EC 1.2.1.3). Catalysed by aldehyde dehydrogenase (NAD+): ATN00_07585.
* O-Succinyl-L-homoserine <=> L-Homocysteine. O-Succinyl-L-homoserine + Hydrogen sulfide <=> L-Homocysteine + Succinate (R01288, EC 2.5.1.-). Catalysed by O-succinylhomoserine sulfhydrylase: ATN00_14480.
* Indole-3-acetaldehyde <=> Indole-3-acetate. Indole-3-acetaldehyde + NAD+ + H2O <=> Indole-3-acetate + NADH + H+ (R02678, EC 1.2.1.3). Catalysed by aldehyde dehydrogenase (NAD+): ATN00_07585.
* 3-Oxoadipyl-CoA <=> 3-Oxoadipate. Succinyl-CoA + 3-Oxoadipate <=> Succinate + 3-Oxoadipyl-CoA (R02990, EC 2.8.3.6). Catalysed by 3-oxoadipate CoA-transferase, alpha subunit: ATN00_07715; 3-oxoadipate CoA-transferase, beta subunit: ATN00_07710.
* 3-Oxoadipate <=> 2-Maleylacetate. 3-Oxoadipate + NAD+ <=> 2-Maleylacetate + NADH + H+ (R02988, EC 1.3.1.32). Catalysed by maleylacetate reductase: ATN00_00815, ATN00_11095.
* 3-Oxoadipate <=> 2-Maleylacetate. 3-Oxoadipate + NADP+ <=> 2-Maleylacetate + NADPH + H+ (R02989, EC 1.3.1.32). Catalysed by maleylacetate reductase: ATN00_00815, ATN00_11095.
* 3,4-Dihydroxyphenylacetaldehyde <=> 3,4-Dihydroxyphenylacetate. 3,4-Dihydroxyphenylacetaldehyde + NAD+ + H2O <=> 3,4-Dihydroxyphenylacetate + NADH + H+ (R03300, EC 1.2.1.39). Catalysed by phenylacetaldehyde dehydrogenase: ATN00_07700.
* 3-Hydroxyanthranilate <=> Cinnavalininate. 2 3-Hydroxyanthranilate + 4 Oxygen <=> Cinnavalininate + 2 Superoxide + 2 Hydrogen peroxide + 2 H+ (R02670, EC 1.11.1.6). Catalysed by catalase: ATN00_00660, ATN00_12365.
* Nicotinate D-ribonucleotide <=> Deamino-NAD+. Deamino-NAD+ + H2O <=> AMP + Nicotinate D-ribonucleotide (R03004, EC 3.6.1.22, 3.6.1.9). Catalysed by NAD+ diphosphatase: ATN00_03310; nucleoside triphosphate diphosphatase: mazG.
* Nicotinate D-ribonucleotide <=> Nicotinate D-ribonucleoside. Nicotinate D-ribonucleotide + H2O <=> Nicotinate D-ribonucleoside + Orthophosphate (R03346, EC 3.1.3.5). Catalysed by 5'/3'-nucleotidase: ATN00_17025.
* NAD+ <=> NADP+. ATP + NAD+ <=> ADP + NADP+ (R00104, EC 2.7.1.23). Catalysed by NAD+ kinase: ppnK (ATN00_16540).
* NAD+ <=> Nicotinamide. NAD+ + Histone N6-acetyl-L-lysine + H2O <=> Nicotinamide + Histone-L-lysine + O-Acetyl-ADP-ribose + H+ (R10633, EC 2.3.1.286). Catalysed by NAD-dependent protein deacetylase/lipoamidase: ATN00_12550.
* NAD+ <=> Nicotinamide. NAD+ + Protein N6-acetyl-L-lysine + H2O <=> Nicotinamide + Protein lysine + O-Acetyl-ADP-ribose + H+ (R10634, EC 2.3.1.286). Catalysed by NAD-dependent protein deacetylase/lipoamidase: ATN00_12550.
* NAD+ <=> NADP+. NADPH + NAD+ + H+ <=> NADP+ + NADH + H+ (R13176, EC 7.1.1.1). Catalysed by proton-translocating NAD(P)+ transhydrogenase subunit alpha: ATN00_09245, ATN00_09250; proton-translocating NAD(P)+ transhydrogenase subunit beta: ATN00_09255.
* dGDP <=> dGTP. dGTP + Pyruvate <=> dGDP + Phosphoenolpyruvate (R01858, EC 2.7.1.40). Catalysed by pyruvate kinase: ATN00_18270.
* dGDP <=> dGMP. ATP + dGMP <=> ADP + dGDP (R02090, EC 2.7.4.8). Catalysed by guanylate kinase: ATN00_16380.
* dCDP <=> dCMP. ATP + dCMP <=> ADP + dCDP (R01665, EC 2.7.4.25). Catalysed by CMP/dCMP kinase: ATN00_14155.
* Links Enzyme N6-(lipoyl)lysine + 4-Methyl-2-oxopentanoate and [Dihydrolipoyllysine-residue (2-methylpropanoyl)transferase] S-(3-methylbutanoyl)dihydrolipoyllysine. 4-Methyl-2-oxopentanoate + Enzyme N6-(lipoyl)lysine <=> [Dihydrolipoyllysine-residue (2-methylpropanoyl)transferase] S-(3-methylbutanoyl)dihydrolipoyllysine + CO2 (R01702, EC 1.2.4.4). Catalysed by 2-oxoisovalerate dehydrogenase E1 component subunit alpha: ATN00_16910; 2-oxoisovalerate dehydrogenase E1 component subunit beta: ATN00_16905.
* L-Alanine <=> Pyruvate. L-Alanine + NAD+ + H2O <=> Pyruvate + Ammonia + NADH + H+ (R00396, EC 1.4.1.1). Catalysed by alanine dehydrogenase: ATN00_02260.
* L-Alanine <=> D-Alanine (R00401, EC 5.1.1.1). Catalysed by alanine racemase: ATN00_13190.
* D-Arginine <=> 5-Guanidino-2-oxopentanoate. D-Arginine + 2-Oxo acid <=> 5-Guanidino-2-oxopentanoate + D-Amino acid (R02924, EC 2.6.1.21). Catalysed by D-alanine transaminase: ATN00_06110.
* Indole <=> L-Tryptophan. L-Serine + Indole <=> L-Tryptophan + H2O (R00674, EC 4.2.1.20). Catalysed by tryptophan synthase alpha chain: trpA; tryptophan synthase beta chain: ATN00_14075.
* Pyridoxal phosphate <=> Pyridoxamine phosphate. Pyridoxamine phosphate + H2O + Oxygen <=> Pyridoxal phosphate + Ammonia + Hydrogen peroxide (R00277, EC 1.4.3.5). Catalysed by pyridoxamine 5'-phosphate oxidase: ATN00_16335.
* D-Gluconic acid <=> D-Glucono-1,5-lactone. D-Glucono-1,5-lactone + H2O <=> D-Gluconic acid (R01519, EC 3.1.1.17). Catalysed by gluconolactonase: ATN00_09950.
* D-Glucono-1,5-lactone <=> D-Glucose. D-Glucose + Ubiquinone <=> D-Glucono-1,5-lactone + Ubiquinol (R06620, EC 1.1.5.2). Catalysed by quinoprotein glucose dehydrogenase: ATN00_05480, ATN00_08105, ATN00_17625.
* O-Phospho-L-serine <=> L-Cysteine. O-Phospho-L-serine + Hydrogen sulfide <=> L-Cysteine + Orthophosphate (R07274, EC 2.5.1.47). Catalysed by cysteine synthase: ATN00_09390, ATN00_18135.
* Androstenedione <=> Androsta-1,4-diene-3,17-dione. Androstenedione + Acceptor <=> Androsta-1,4-diene-3,17-dione + Reduced acceptor (R09884, EC 1.3.99.4). Catalysed by 3-oxosteroid 1-dehydrogenase: ATN00_11125, ATN00_16585.
* 3-Hydroxy-9,10-secoandrosta-1,3,5(10)-triene-9,17-dione <=> 3,4-Dihydroxy-9,10-secoandrosta-1,3,5(10)-triene-9,17-dione. 3-Hydroxy-9,10-secoandrosta-1,3,5(10)-triene-9,17-dione + Reduced FMN + Oxygen <=> 3,4-Dihydroxy-9,10-secoandrosta-1,3,5(10)-triene-9,17-dione + FMN + H2O (R09819, EC 1.14.14.12). Catalysed by 3-hydroxy-9,10-secoandrosta-1,3,5(10)-triene-9,17-dione monooxygenase reductase component: ATN00_18845.
* Thymine <=> Thymidine. Thymidine + Orthophosphate <=> Thymine + 2-Deoxy-D-ribose 1-phosphate (R01570, EC 2.4.2.4). Catalysed by thymidine phosphorylase: ATN00_15125, ATN00_20850.
* dTTP <=> dTMP. dTTP + H2O <=> dTMP + Diphosphate (R11323, EC 3.6.1.9, 3.6.1.-). Catalysed by nucleoside triphosphate diphosphatase: mazG; nucleoside triphosphate pyrophosphatase: ATN00_02545, ATN00_03635.
* Thymidine <=> dTMP. dTMP + H2O <=> Thymidine + Orthophosphate (R01569, EC 3.1.3.5). Catalysed by 5'/3'-nucleotidase: ATN00_17025.
* 7,8-Diaminononanoate <=> 8-Amino-7-(carboxyamino)nonanoate. 7,8-Diaminononanoate + CO2 <=> 8-Amino-7-(carboxyamino)nonanoate (R12933, EC 6.3.3.3). Catalysed by dethiobiotin synthetase: ATN00_02575.
* 3-Hydroxypimeloyl-CoA <=> 3-Oxopimeloyl-CoA. 3-Hydroxypimeloyl-CoA + NAD+ <=> 3-Oxopimeloyl-CoA + NADH + H+ (R05305, EC 1.1.1.35). Catalysed by 3-hydroxyacyl-CoA dehydrogenase / enoyl-CoA hydratase / 3-hydroxybutyryl-CoA epimerase: ATN00_11705, ATN00_17540.
* 3-Oxopimeloyl-CoA <=> Glutaryl-CoA. 3-Oxopimeloyl-CoA + CoA <=> Glutaryl-CoA + Acetyl-CoA (R05586, EC 2.3.1.16). Catalysed by acetyl-CoA acyltransferase: ATN00_15545.
* Biotin <=> Biotinyl-5'-AMP. ATP + Biotin <=> Diphosphate + Biotinyl-5'-AMP (R01074, EC 6.3.4.15). Catalysed by BirA family transcriptional regulator, biotin operon repressor / biotin---[acetyl-CoA-carboxylase] ligase: ATN00_16735.
* Biotinyl-5'-AMP <=> Holo-[carboxylase]. Biotinyl-5'-AMP + Apo-[carboxylase] <=> AMP + Holo-[carboxylase] (R05145, EC 6.3.4.15). Catalysed by BirA family transcriptional regulator, biotin operon repressor / biotin---[acetyl-CoA-carboxylase] ligase: ATN00_16735.
* Urea <=> Urea-1-carboxylate. ATP + Urea + HCO3- <=> ADP + Orthophosphate + Urea-1-carboxylate (R00774, EC 6.3.4.6). Catalysed by urea/guanidine carboxylase: ATN00_02315.
* Urea-1-carboxylate <=> CO2. Urea-1-carboxylate + H2O <=> 2 CO2 + 2 Ammonia (R00005, EC 3.5.1.54). Catalysed by allophanate hydrolase: ATN00_02310.
* HCO3- <=> CO2. HCO3- + H+ <=> CO2 + H2O (R10092, EC 4.2.1.1). Catalysed by carbonic anhydrase: ATN00_13990, ATN00_18580.
* Tetrahydrobiopterin <=> 4a-Hydroxytetrahydrobiopterin. L-Phenylalanine + Tetrahydrobiopterin + Oxygen <=> L-Tyrosine + 4a-Hydroxytetrahydrobiopterin (R07211, EC 1.14.16.1). Catalysed by phenylalanine-4-hydroxylase: ATN00_04025.
* 4a-Hydroxytetrahydrobiopterin <=> Dihydrobiopterin. 4a-Hydroxytetrahydrobiopterin <=> Dihydrobiopterin + H2O (R04734, EC 4.2.1.96). Catalysed by 4a-hydroxytetrahydrobiopterin dehydratase: ATN00_09590.
* Tetrahydrobiopterin <=> 7,8-Dihydrobiopterin. Tetrahydrobiopterin + NADP+ <=> 7,8-Dihydrobiopterin + NADPH + H+ (R11765, EC 1.5.1.3). Catalysed by dihydrofolate reductase: ATN00_10895.
* Naringenin <=> Naringenin 7-O-beta-D-glucoside. Naringenin 7-O-beta-D-glucoside + H2O <=> Naringenin + beta-D-Glucose (R13081, EC 3.2.1.21). Catalysed by beta-glucosidase: ATN00_00115.
* Ectoine <=> 5-Hydroxyectoine. Ectoine + 2-Oxoglutarate + Oxygen <=> 5-Hydroxyectoine + Succinate + CO2 (R08050, EC 1.14.11.55). Catalysed by ectoine hydroxylase: ATN00_18615.
* (S)-4-Hydroxymandelonitrile <=> Dhurrin. Dhurrin + H2O <=> (S)-4-Hydroxymandelonitrile + beta-D-Glucose (R10035, EC 3.2.1.21). Catalysed by beta-glucosidase: ATN00_00115.
* 3-Dehydrosphinganine <=> Oxidized ceramide. 3-Dehydrosphinganine + Acyl-CoA <=> Oxidized ceramide + CoA (R13552, EC 2.3.1.-). Catalysed by bacterial ceramide synthase: ATN00_08440.
* Galactosylceramide <=> Sulfatide. Sulfatide + H2O <=> Galactosylceramide + Sulfate (R04856, EC 3.1.6.1). Catalysed by arylsulfatase: ATN00_13235.
* Reduced FMN <=> FMN. Reduced FMN + NADP+ <=> FMN + NADPH + H+ (R05706, EC 1.5.1.38). Catalysed by FMN reductase: ATN00_15505.
* Reduced FMN <=> Dimethylbenzimidazole. Reduced FMN + Oxygen <=> Dimethylbenzimidazole + D-Erythrose 4-phosphate + H2O (R09083, EC 1.13.11.79). Catalysed by 5,6-dimethylbenzimidazole synthase: ATN00_04725.
* Formaldehyde <=> Formate. Formaldehyde + NAD+ + H2O <=> Formate + NADH + H+ (R00604, EC 1.2.1.46). Catalysed by glutathione-independent formaldehyde dehydrogenase: ATN00_21460.
* S-(Hydroxymethyl)glutathione <=> S-Formylglutathione. S-(Hydroxymethyl)glutathione + NAD+ <=> S-Formylglutathione + NADH + H+ (R06983, EC 1.1.1.284). Catalysed by S-(hydroxymethyl)glutathione dehydrogenase / alcohol dehydrogenase: ATN00_07670, ATN00_10165, ATN00_21465.
* S-Formylglutathione <=> Formate. S-Formylglutathione + H2O <=> Formate + Glutathione (R00527, EC 3.1.2.12). Catalysed by S-formylglutathione hydrolase: ATN00_10175, ATN00_21475.
* Molybdoenzyme molybdenum cofactor <=> Guanylyl molybdenum cofactor. Molybdoenzyme molybdenum cofactor + GTP <=> Guanylyl molybdenum cofactor + Diphosphate (R11581, EC 2.7.7.77). Catalysed by molybdenum cofactor guanylyltransferase: ATN00_15620.
* Molybdoenzyme molybdenum cofactor <=> Cytidylyl molybdenum cofactor. Molybdoenzyme molybdenum cofactor + CTP <=> Cytidylyl molybdenum cofactor + Diphosphate (R11582, EC 2.7.7.76). Catalysed by molybdenum cofactor cytidylyltransferase: ATN00_11720.
* Propanoate <=> Propanoyl-CoA. ATP + Propanoate + CoA <=> AMP + Diphosphate + Propanoyl-CoA (R00925, EC 6.2.1.1). Catalysed by acetyl-CoA synthetase: ATN00_04160.
* Propanoate <=> Propanoyl phosphate. ATP + Propanoate <=> ADP + Propanoyl phosphate (R01353, EC 2.7.2.1). Catalysed by acetate kinase: ATN00_14795.
* D-Tagatose 6-phosphate <=> D-Tagatose 1,6-bisphosphate. D-Tagatose 6-phosphate + ATP <=> D-Tagatose 1,6-bisphosphate + ADP (R03236, EC 2.7.1.11). Catalysed by 6-phosphofructokinase 2: ATN00_15095.
* D-Tagatose 6-phosphate <=> D-Tagatose 1,6-bisphosphate. CTP + D-Tagatose 6-phosphate <=> CDP + D-Tagatose 1,6-bisphosphate (R03237, EC 2.7.1.11). Catalysed by 6-phosphofructokinase 2: ATN00_15095.
* D-Tagatose 6-phosphate <=> D-Tagatose 1,6-bisphosphate. UTP + D-Tagatose 6-phosphate <=> UDP + D-Tagatose 1,6-bisphosphate (R03238, EC 2.7.1.11). Catalysed by 6-phosphofructokinase 2: ATN00_15095.
* D-Tagatose 6-phosphate <=> D-Tagatose 1,6-bisphosphate. ITP + D-Tagatose 6-phosphate <=> IDP + D-Tagatose 1,6-bisphosphate (R03239, EC 2.7.1.11). Catalysed by 6-phosphofructokinase 2: ATN00_15095.
* myo-Inositol 4-phosphate <=> myo-Inositol. myo-Inositol 4-phosphate + H2O <=> myo-Inositol + Orthophosphate (R01186, EC 3.1.3.25). Catalysed by myo-inositol-1(or 4)-monophosphatase: ATN00_03300, ATN00_16810.
* Agmatine <=> N-Carbamoylputrescine. Agmatine + H2O <=> N-Carbamoylputrescine + Ammonia (R01416, EC 3.5.3.12). Catalysed by agmatine deiminase: ATN00_13280.
* N-Carbamoylputrescine <=> Putrescine. N-Carbamoylputrescine + H2O <=> Putrescine + CO2 + Ammonia (R01152, EC 3.5.1.53). Catalysed by N-carbamoylputrescine amidase: ATN00_13275.
* 4-Aminobutyraldehyde <=> 4-Aminobutanoate. 4-Aminobutyraldehyde + NADP+ + H2O <=> 4-Aminobutanoate + NADPH + H+ (R01986, EC 1.2.1.3). Catalysed by aldehyde dehydrogenase (NAD+): ATN00_07585.
* 4-Aminobutyraldehyde <=> 4-Aminobutanoate. 4-Aminobutyraldehyde + NAD+ + H2O <=> 4-Aminobutanoate + NADH + H+ (R02549, EC 1.2.1.3). Catalysed by aldehyde dehydrogenase (NAD+): ATN00_07585.
* Agmatine <=> N1-[(S)-3-amino-3-carboxypropyl]agmatine. N1-[(S)-3-amino-3-carboxypropyl]agmatine + NADP+ + H2O <=> Agmatine + L-Aspartate 4-semialdehyde + NADPH + H+ (R13291, EC 1.5.1.55). Catalysed by carboxyaminopropylagmatine dehydrogenase: ATN00_13060.
* N1-[(S)-3-amino-3-carboxypropyl]agmatine <=> N1-(3-Aminopropyl)agmatine. N1-[(S)-3-amino-3-carboxypropyl]agmatine <=> N1-(3-Aminopropyl)agmatine + CO2 (R13284, EC 4.1.1.127). Catalysed by carboxyaminopropylagmatine decarboxylase: ATN00_13055.
* 3,4-Dihydroxymandelaldehyde <=> 3,4-Dihydroxyphenylethyleneglycol. 3,4-Dihydroxyphenylethyleneglycol + NAD+ <=> 3,4-Dihydroxymandelaldehyde + NADH + H+ (R04880, EC 1.1.1.1). Catalysed by S-(hydroxymethyl)glutathione dehydrogenase / alcohol dehydrogenase: ATN00_07670, ATN00_10165, ATN00_21465; alcohol dehydrogenase, propanol-preferring: ATN00_15140, ATN00_20945.
* L-Glutamate 5-semialdehyde <=> L-Glutamate. L-Glutamate 5-semialdehyde + NAD+ + H2O <=> L-Glutamate + NADH + H+ (R00245, EC 1.2.1.88). Catalysed by RHH-type transcriptional regulator, proline utilization regulon repressor / proline dehydrogenase / delta 1-pyrroline-5-carboxylate dehydrogenase: putA.

Name of this pathway: Metabolic pathways - Sphingobium wenxiniae
KEGG pathway sbd01100
